AGORA2 Klebsiella pneumoniae UHKPC26: Others
Organism: Klebsiella pneumoniae UHKPC26
5 reactions and 11 genes.
Reactions are grouped by the subsystem they have in other AGORA2 strains.

1. 2,3-dihydroxybenzoate adenylate synthase, EC 2.7.7.58
   2,3-Dihydroxybenzoate + ATP + H+ -> (2,3-Dihydroxybenzoyl)adenylate + Diphosphate  (cytoplasm)
   Genes: HK34_RS16985
   MetaNetX MNXR1543

2. Malonate decarboxylase, EC 4.1.1.89
   Malonate + H+ -> Acetate + CO2  (cytoplasm)
   Genes: unknown gene and HK34_RS23780 and HK34_RS23760 and unknown gene and HK34_RS23765 and HK34_RS23770 and (WP_004152239.1 or WP_002888347.1)
   MetaNetX MNXR8903

3. NADPH protein-disulfide oxidoreductase
   NADP+ + Protein dithiol <-> H+ + NADPH + Protein disulfide  (cytoplasm)
   Genes: HK34_RS16765
   MetaNetX MNXR7442

4. triphosphoribosyl-dephospho-CoA synthase
   ATP + Dephospho-CoA + H+ <-> Adenine + 2-(5-triphosphoribosyl)-3-dephospho-CoA  (cytoplasm)
   Genes: WP_002913827.1 or HK34_RS13365

5. Peptide-methionine thioredoxin-disulfide S-oxidoreductase
   H2O + Peptide-L-methionine + Oxidized thioredoxin <-> Peptide-L-methionine (R)-S-oxide + Reduced thioredoxin  (cytoplasm)
   Genes: HK34_RS05290
   MetaNetX MNXR85179